Purine synthesis in Pseudomonas putida S16
Subsystem of AGORA2 Pseudomonas putida S16, a genome-scale metabolic model of Pseudomonas putida S16, version 2.01. It holds 12 reactions and 11 genes.
Reactions are grouped by the subsystem they have in other AGORA2 strains.

- N6-(1,2-Dicarboxyethyl)-AMP ⇌ AMP + Fumarate in the cytoplasm. adenylsuccinate lyase (EC 4.3.2.2), encoded by PPS_RS17785.
- (S)-2-[5-Amino-1-(5-phospho-D-ribosyl)imidazole-4-carboxamido]succinate ⇌ 5-Amino-1-(5-Phospho-D-ribosyl)imidazole-4-carboxamide + Fumarate in the cytoplasm. adenylosuccinate lyase (EC 4.3.2.2), encoded by PPS_RS17785.
- 10-Formyltetrahydrofolate + 5-Amino-1-(5-Phospho-D-ribosyl)imidazole-4-carboxamide ⇌ 5-Formamido-1-(5-phospho-D-ribosyl)imidazole-4-carboxamide + 5,6,7,8-Tetrahydrofolate in the cytoplasm. Phosphoribosylaminoimidazolecarboxamide Formyltransferase (EC 2.1.2.3), encoded by 1042876.5.4744_12.peg.
- H2O + IMP ⇌ 5-Formamido-1-(5-phospho-D-ribosyl)imidazole-4-carboxamide in the cytoplasm. IMP Cyclohydrolase (EC 2.1.2.3, 3.5.4.10), encoded by 1042876.5.4744_12.peg.
- L-glutamine + H2O + 5-Phospho-alpha-D-ribose 1-diphosphate → L-glutamate + Diphosphate + 5-Phospho-beta-D-ribosylamine in the cytoplasm. Glutamine Phosphoribosyldiphosphate Amidotransferase (EC 2.4.2.14), encoded by 1042876.5.1607.peg.
- ATP + Glycine + 5-Phospho-beta-D-ribosylamine → ADP + N1-(5-Phospho-D-ribosyl)glycinamide + H+ + phosphate in the cytoplasm. phosphoribosylglycinamide synthetase (EC 6.3.4.13), encoded by 1042876.5.4746.peg.
- 10-Formyltetrahydrofolate + N1-(5-Phospho-D-ribosyl)glycinamide → N2-Formyl-N1-(5-phospho-D-ribosyl)glycinamide + H+ + 5,6,7,8-Tetrahydrofolate in the cytoplasm. phosphoribosylglycinamide formyltransferase, irreversible (EC 2.1.2.2), encoded by 1042876.5.1113_4.peg or 1042876.5.1322_3.peg.
- ATP + N2-Formyl-N1-(5-phospho-D-ribosyl)glycinamide + L-glutamine + H2O → ADP + 2-(Formamido)-N1-(5-phospho-D-ribosyl)acetamidine + L-glutamate + H+ + phosphate in the cytoplasm. Phosphoribosylformylglycinamidine Synthase (EC 6.3.5.3), encoded by 1042876.5.1087_5_6.peg or 1042876.5.1087_5_6.peg.
- ATP + 2-(Formamido)-N1-(5-phospho-D-ribosyl)acetamidine → ADP + 5-amino-1-(5-phospho-D-ribosyl)imidazole + 2 H+ + phosphate in the cytoplasm. phosphoribosylaminoimidazole synthase (EC 6.3.3.1), encoded by 1042876.5.1323_8.peg.
- 5-amino-1-(5-phospho-D-ribosyl)imidazole + ATP + Bicarbonate → 5-amino-1-(5-phospho-D-ribosyl)imidazole-4-carboxylate + ADP + H+ + phosphate in the cytoplasm. Phosphoribosylaminoimidazole carboxylase (EC 4.1.1.21), encoded by 1042876.5.5273_9.peg.
- 5-amino-1-(5-phospho-D-ribosyl)imidazole-4-carboxylate + L-aspartate + ATP → (S)-2-[5-Amino-1-(5-phospho-D-ribosyl)imidazole-4-carboxamido]succinate + ADP + H+ + phosphate in the cytoplasm. phosphoribosylaminoimidazolesuccinocarboxamide synthase (EC 6.3.2.6), encoded by 1042876.5.4059_10.peg.
- ATP + Formate + N1-(5-Phospho-D-ribosyl)glycinamide → ADP + N2-Formyl-N1-(5-phospho-D-ribosyl)glycinamide + H+ + phosphate in the cytoplasm. GAR transformylase-T (EC 2.1.2.-), encoded by PPS_RS05665.